L-glutamate degradation II in an organism or community that the file does not name
Subsystem of GCA_002222615.2 (dienerlab/2026_strain_course), a genome-scale metabolic model of an organism or community that the file does not name. It holds 8 reactions and 4 genes.

- 2-Oxoglutarate + L-Aspartate <-> L-Glutamate + Oxaloacetate in the cytosol. L-Aspartate:2-oxoglutarate aminotransferase (EC 2.6.1.1, 2.6.1.57, 2.6.1.27), encoded by CP022412_2_170 or CP022412_2_2498. KEGG R00355; MetaNetX MNXR96079.
- 2-Oxoglutarate + L-Phenylalanine <-> L-Glutamate + Phenylpyruvate in the cytosol. L-Phenylalanine:2-oxoglutarate aminotransferase (EC 2.6.1.1, 2.6.1.57, 2.6.1.27), encoded by CP022412_2_170 or CP022412_2_2498. MetaNetX MNXR102631.
- 2-Oxoglutarate + L-Tyrosine <-> L-Glutamate + p-hydroxyphenylpyruvate in the cytosol. L-Tyrosine:2-oxoglutarate aminotransferase (EC 2.6.1.1, 2.6.1.57, 2.6.1.27), encoded by CP022412_2_170 or CP022412_2_2498. KEGG R00734; MetaNetX MNXR105000.
- 2-Oxoglutarate + L-Cysteine <-> L-Glutamate + Mercaptopyruvate in the cytosol. L-Cysteine:2-oxoglutarate aminotransferase (EC 2.6.1.1, 2.6.1.57, 2.6.1.27), encoded by CP022412_2_170 or CP022412_2_2498. KEGG R00895, R00896; MetaNetX MNXR96990.
- 2-Oxoglutarate + L-Cysteate <-> L-Glutamate + 3-Sulfopyruvate in the cytosol. L-Cysteate:2-oxoglutarate aminotransferase (EC 2.6.1.1, 2.6.1.57, 2.6.1.27), encoded by CP022412_2_170 or CP022412_2_2498. KEGG R02433; MetaNetX MNXR95161.
- 2-Oxoglutarate + 3-Sulfinoalanine <-> L-Glutamate + 3-Sulfinopyruvate in the cytosol. 3-Sulfino-L-alanine:2-oxoglutarate aminotransferase (EC 2.6.1.1, 2.6.1.57, 2.6.1.27), encoded by CP022412_2_170 or CP022412_2_2498. KEGG R02619; MetaNetX MNXR107620.
- 2-Oxoglutarate + (2S,4R)-2-amino-4-hydroxypentanedioate <-> L-Glutamate + (2R)-2-hydroxy-4-oxopentanedioate in the cytosol. L-erythro-4-Hydroxyglutamate:2-oxoglutarate aminotransferase (EC 2.6.1.1, 2.6.1.57, 2.6.1.27), encoded by CP022412_2_170 or CP022412_2_2498.
- L-Aspartate -> NH3 + Fumarate in the cytosol. L-Aspartate ammonia-lyase (EC 4.3.1.1), encoded by CP022412_2_2977 or CP022412_2_377. KEGG R00490; MetaNetX MNXR96099.